Protein oxidation in an organism or community that the file does not name
Subsystem of Core_model_1_0_0_alpha (Subasree514/Flux_Simulations), a genome-scale metabolic model of an organism or community that the file does not name. It holds 15 reactions.

reaction | equation | compartment | EC | gene rule | PMID
Tryptophan:no2_rad | Nitrogen Dioxide Radical + pTRP → Tryptophan cation radical + Nitrite | cytoplasm | - | - | -
glutamine:oh_rad | Hydroxyl Radical + pGLN → Glutamine radical | cytoplasm | - | - | -
tryptophan:oh_rad | Hydroxyl Radical + pTRP → Tryptophan OH-adduct | cytoplasm | - | - | -
tyrosine:oh | Hydroxyl Radical + pTYR → Tyrosine radical | cytoplasm | - | - | -
3,3′-dityrosine formation | Tyrosine radical + L-Tyrosine → 3,3′-dityrosine + Hydrogen radical | cytoplasm | - | - | -
3-Nitrotyrosine formation | Nitrogen Dioxide Radical + Tyrosine radical → 3-nitro-L-tyrosine | cytoplasm | - | - | -
3-Nitrosotyrosine formation | Tyrosine radical + Nitric Oxide ⇌ Nitrosotyrosine | cytoplasm | - | - | -
3,4′-dihydroxyphenylalanine (DOPA) formation | Tyrosine radical + Hydroxyl Radical → 3,4-dihydroxyphenylalanine | cytoplasm | - | - | -
Serine:oh_rad | Hydroxyl Radical + pSER → Serine radical | cytoplasm | - | - | -
ortho-Tyrosine formation | 2 Hydroxyl Radical + pPHE → ortho-tyrosine | cytoplasm | - | - | -
3-Nitrophenylalanine formation | Peroxynitrite + pPHE → 3-Nitrophenylalanine | cytoplasm | - | - | -
RS_val | 2 Hydroxyl Radical + pVAL → Valine hydroperoxide | cytoplasm | - | - | -
3-Bromo tyrosine formation | Hypoborous acid + pTYR → 3-Bromo tyrosine formation | cytoplasm | - | - | -
L-methionine sulfoxide formation | Singlet oxygen + L-Methionine → L-Methionine (S)-S-oxide | cytoplasm | - | - | -
NO2_rad:Gthrd | Nitrogen Dioxide Radical + GSH → Radicals from Glutathione + Nitrite | cytoplasm | - | - | -